Thiamine metabolism in Ehrlichia chaffeensis str. Wakulla
Subsystem of 1249656.3 (emmamglass/Bacterial_Pathogens_GENRE_Database), a genome-scale metabolic model of Ehrlichia chaffeensis str. Wakulla. It holds 8 reactions and 7 genes.
The model file names no subsystems; reactions are grouped by the subsystem or pathway that their identifiers have in BiGG, VMH, KEGG or MetaCyc, so a group may be only a fragment of its pathway.
The model names genes by KEGG entries, such as ech:ECH_0798. These are probably homologs, not this organism's own genes.

reaction | equation | compartment | EC | gene rule | PMID
rxn02485 | Toxopyrimidine → AIR | cytosol | - | ech:ECH_0798 | -
glycine oxidase | Glycine → Iminoglycine + 2 H+ | cytosol | 1.4.3.19 | echa:ECHHL_0388 or ech:ECH_0452 | -
Hydroxymethylpyrimidine Kinase (Phosphorylating) | ATP + Toxopyrimidine ⇌ ADP + H+ + 4-Amino-5-phosphomethyl-2-methylpyrimidine | cytosol | 2.7.1.49 | ech:ECH_0914 | -
Hydroxymethylpyrimidine Phosphokinase | 4-Amino-5-phosphomethyl-2-methylpyrimidine + ATP ⇌ 4-Amino-2-methyl-5-diphosphomethylpyrimidine + ADP | cytosol | 2.7.4.7 | ech:ECH_0914 | -
Tmp-Ppase | 4-Methyl-5--2-phosphoethyl-thiazole + H+ + 4-Amino-2-methyl-5-diphosphomethylpyrimidine ⇌ PPi + Thiamine phosphate | cytosol | 2.5.1.3 | echw:ECHWAK_0254 | -
Rxnqt-4191.D | Thiamine phosphate + H2O → Thiamin + Phosphate + H+ | cytosol | 3.1.3.-, 3.1.3.100, 3.1.3.2 | psuu:Psuf_007680 | -
Thiamin Diphosphate Phosphohydrolase | H2O + TPP ⇌ Phosphate + H+ + Thiamine phosphate | cytosol | 3.6.1.15 | psuu:Psuf_007680 | -
ATP:thiamin-phosphate phosphotransferase | ATP + Thiamine phosphate → ADP + TPP | cytosol | 2.7.4.16 | echa:ECHHL_0462 | -

Genes: ech:ECH_0798, echa:ECHHL_0388, ech:ECH_0452, psuu:Psuf_007680, echa:ECHHL_0462, ech:ECH_0914, echw:ECHWAK_0254